Propanoate Metabolism in an organism or community that the file does not name
Subsystem of target_model_Cluster19_t1pks (kaist-sbml/gem), a genome-scale metabolic model of an organism or community that the file does not name. It holds 6 reactions and 34 genes.

reaction | equation | compartment | EC | gene rule | PMID
methylmalonyl-CoA mutase | Succinyl-CoA <-> (R)-Methylmalonyl-CoA | cytoplasm | - | SAP1_RS10765 or SAP1_RS10760 or SAP1_RS15145 or SAP1_RS10110 or SAP1_RS17555 or SAP1_RS14775 | -
methylmalonyl-CoA epimerase | (R)-Methylmalonyl-CoA <-> (S)-Methylmalonyl-CoA | cytoplasm | 5.1.99.1 | SAP1_RS14900 | -
methylmalonate-semialdehyde dehydrogenase (malonic semialdehyde) | CoA + Malonate semialdehyde + NAD+ -> CO2 + Acetyl-CoA + NADH | cytoplasm | 1.2.1, 1.2.1.18, 1.2.1.27 | SAP1_RS17825 or SAP1_RS33980 or SAP1_RS13545 or SAP1_RS13635 or SAP1_RS27635 or SAP1_RS35785 or SAP1_RS30250 or SAP1_RS04430 or SAP1_RS24095 or SAP1_RS17380 or SAP1_RS08625 or SAP1_RS19705 or SAP1_RS36740 or SAP1_RS13490 or SAP1_RS34645 or SAP1_RS36865 or SAP1_RS25945 or SAP1_RS36965 | -
methylmalonate-semialdehyde dehydrogenase (methymalonate semialdehyde) | (S)-Methylmalonate semialdehyde + NAD+ + CoA -> Propanoyl-CoA + CO2 + NADH | cytoplasm | - | SAP1_RS17825 or SAP1_RS33980 or SAP1_RS13545 or SAP1_RS13635 or SAP1_RS27635 or SAP1_RS35785 or SAP1_RS30250 or SAP1_RS04430 or SAP1_RS24095 or SAP1_RS17380 or SAP1_RS08625 or SAP1_RS19705 or SAP1_RS36740 or SAP1_RS13490 or SAP1_RS34645 or SAP1_RS36865 or SAP1_RS25945 or SAP1_RS36965 | -
propionyl-CoA carboxylase | Bicarbonate + Propanoyl-CoA + ATP -> ADP + H+ + (S)-Methylmalonyl-CoA + Phosphate | cytoplasm | 6.4.1.3 | (SAP1_RS20055 and SAP1_RS14135 and SAP1_RS17305 and SAP1_RS12080 and SAP1_RS27305 and SAP1_RS20050 and SAP1_RS34505 and SAP1_RS17330 and SAP1_RS27300) or (SAP1_RS20055 and SAP1_RS14135 and SAP1_RS17305 and SAP1_RS12080 and SAP1_RS27305 and SAP1_RS20050 and SAP1_RS34505 and SAP1_RS17330 and SAP1_RS27300) or SAP1_RS20050 or SAP1_RS34505 or SAP1_RS17330 or SAP1_RS27300 | -
methylmalonate-semialdehyde dehydrogenase (methymalonate semialdehyde, non-decarboxylating) | (S)-Methylmalonate semialdehyde + CoA + NAD+ -> H+ + (R)-Methylmalonyl-CoA + NADH | cytoplasm | - | SAP1_RS17825 or SAP1_RS33980 or SAP1_RS13545 or SAP1_RS13635 or SAP1_RS27635 or SAP1_RS35785 or SAP1_RS30250 or SAP1_RS04430 or SAP1_RS24095 or SAP1_RS17380 or SAP1_RS08625 or SAP1_RS19705 or SAP1_RS36740 or SAP1_RS13490 or SAP1_RS34645 or SAP1_RS36865 or SAP1_RS25945 or SAP1_RS36965 | -